Pathway: Collecting duct acid secretion - Pteropus vampyrus (Indian flying fox)
KEGG pathway pgig04966
Organism: Pteropus vampyrus (Indian flying fox) (Eukaryotes > Animals > Mammals > Chiroptera)
Derived from the reference map by orthology, which does not show that the pathway is active here.
Class: Organismal Systems > Excretory system

One of the important roles of the collecting duct segment of the kidney nephron is acid secretion. As daily food intake loads acid into the body, urinary acid excretion is essential, and urine pH can drop as low as 4.5. The alpha-intercalated cell of collecting duct is the main responsible for hydrogen secretion into the urine. The carbon dioxide, which is generated in the cells and enters from the blood, is changed to carbonic acid. This carbonic acid is divided into hydrogen ion and bicarbonate ion. Intracellular CA II catalyses the formation of these ions. The hydrogen ion is secreted into the lumen by the luminal H(+)-ATPase. The bicarbonate ion is transported to the blood side by the anion exchanger type 1. Hydrogen ion in the lumen is trapped by urinary buffers. These include ammonium and phosphate.

## Genes
ATP4A (120592418): potassium-transporting ATPase alpha chain 1 isoform X1 [K01542; EC 7.2.2.19]
ATP4B (120615612): potassium-transporting ATPase subunit beta [K01543; EC 7.2.2.19]
ATP6V1A (120586637): V-type proton ATPase catalytic subunit A isoform X1 [K02145; EC 7.1.2.2]
ATP6V0D2 (120585571): V-type proton ATPase subunit d 2 [K02146]
ATP6V0D1 (120623071): V-type proton ATPase subunit d 1 isoform X1 [K02146]
ATP6V1B1 (120594507): V-type proton ATPase subunit B, kidney isoform [K02147]
ATP6V1B2 (120606610): V-type proton ATPase subunit B, brain isoform [K02147]
ATP6V1C1 (120595414): V-type proton ATPase subunit C 1 isoform X1 [K02148]
ATP6V1C2 (120621961): V-type proton ATPase subunit C 2 isoform X1 [K02148]
ATP6V1D (120612760): V-type proton ATPase subunit D [K02149]
ATP6V1E1 (120607358): V-type proton ATPase subunit E 1 [K02150]
ATP6V1E2 (120622103): V-type proton ATPase subunit E 2 [K02150]
ATP6V1F (120601220): V-type proton ATPase subunit F [K02151]
ATP6V1G1 (120605797): V-type proton ATPase subunit G 1 [K02152]
ATP6V1G2 (120618948): V-type proton ATPase subunit G 2 [K02152]
ATP6V1G3 (120619228): V-type proton ATPase subunit G 3 [K02152]
ATP6V0E2 (120601482): V-type proton ATPase subunit e 2 [K02153]
ATP6V0E1 (120615065): V-type proton ATPase subunit e 1 [K02153]
TCIRG1 (120584738): V-type proton ATPase 116 kDa subunit a3 isoform X1 [K02154]
ATP6V0A4 (120600989): V-type proton ATPase 116 kDa subunit a isoform X1 [K02154]
ATP6V0A1 (120611080): V-type proton ATPase 116 kDa subunit a1 isoform X1 [K02154]
ATP6V0A2 (120616118): V-type proton ATPase 116 kDa subunit a2 [K02154]
ATP6V0C (120620277): V-type proton ATPase 16 kDa proteolipid subunit [K02155]
SLC4A1 (120589284): band 3 anion transport protein [K06573]
SLC12A7 (120586307): solute carrier family 12 (potassium/chloride transporter), member 7 [K13627]
CA2 (120585564): carbonic anhydrase 2 isoform X1 [K18245; EC 4.2.1.1]
